output_orthofinder_from_LF82 (PaulineGHG/aucomana): Rubisco shunt
Organism: an organism or community that the file does not name
9 reactions and 11 genes.

reaction | equation | compartment | EC | gene rule | PMID
enolase | 2-phospho-D-glycerate ⇌ H2O + phosphoenolpyruvate | cytosol | - | SF2794 | -
Pyruvate kinase II | H+ + phosphoenolpyruvate + ADP → pyruvate + ATP | cytosol | - | (SF1864) or (SF1705) | -
phosphoglycerate mutase gpmB | 2-phospho-D-glycerate ⇌ 3-phospho-D-glycerate | cytosol | - | SF4427 | -
Transketolase 1 | D-sedoheptulose 7-phosphate + D-glyceraldehyde 3-phosphate ⇌ D-ribose 5-phosphate + D-xylulose 5-phosphate | cytosol | - | (SF2925) or (SF2507) | -
ribose-5-phosphate isomerase A | D-ribose 5-phosphate ⇌ D-ribulose 5-phosphate | cytosol | - | SF2899 | -
phosphoribulokinase | D-ribulose 5-phosphate + ATP ⇌ H+ + D-ribulose-1,5-bisphosphate + ADP | cytosol | - | SF3374 | -
ribulose-phosphate 3-epimerase | D-ribulose 5-phosphate ⇌ D-xylulose 5-phosphate | cytosol | - | SF3404 | -
Transketolase 2 | D-erythrose 4-phosphate + D-xylulose 5-phosphate ⇌ β-D-fructofuranose 6-phosphate + D-glyceraldehyde 3-phosphate | cytosol | - | SF2507 | -
Transaldolase B | D-sedoheptulose 7-phosphate + D-glyceraldehyde 3-phosphate ⇌ β-D-fructofuranose 6-phosphate + D-erythrose 4-phosphate | cytosol | - | (SF0009) or (SF2506) | -

Genes: SF2925, SF2507, SF2794, SF4427, SF1864, SF1705, SF3374, SF2899, SF3404, SF0009, SF2506